One subsystem of Model Exported from COBRA Toolbox (emilpaulitz/PCM), a genome-scale metabolic model of Arabidopsis thaliana: 6 reactions and 6 genes.

reaction | equation | compartment | EC | gene rule | PMID
9alpha-copalyl-diphosphate lyase (decyclizing) | 3 H+, proton + Geranylgeranyl_diphosphate => 9alpha-Copalyl diphosphate | chloroplast | 5.5.1.14 | Os04g0178300 | -
9alpha-copalyl-diphosphate diphosphate-lyase (9beta-pimara-7,15-diene-forming) | 9alpha-Copalyl diphosphate => Diphosphate, Pyrophosphate + 3 H+, proton + 9beta-Pimara-7,15-diene | chloroplast | 4.2.3.35 | Os04g0179700 | -
ent-copalyl-diphosphate lyase | 3 H+, proton + Geranylgeranyl_diphosphate => ent-Copalyl diphosphate | chloroplast | 5.5.1.13 | GA1 | -
ent-copalyl-diphosphate diphosphate-lyase [ent-sandaracopimara-8(14),15-diene-forming] | ent-Copalyl diphosphate => Diphosphate, Pyrophosphate + 3 H+, proton + (+)-Sandaracopimaradiene | chloroplast | 4.2.3.29 | Os12g0491800 | -
ent-copalyl-diphosphate diphosphate-lyase (cyclizing, ent-isokaurene-forming) | ent-Copalyl diphosphate => Diphosphate, Pyrophosphate + 3 H+, proton + ent-Isokaurene | chloroplast | 4.2.3.103 | Pp1s130_5V6.1 | -
ent-copalyl-diphosphate diphosphate-lyase | ent-Copalyl diphosphate => Diphosphate, Pyrophosphate + 3 H+, proton + ent-Kaurene | chloroplast | 4.2.3.19 | GA2 | -

Genes: Os04g0178300, Os04g0179700, Os12g0491800, Pp1s130_5V6.1, GA2, GA1

Subsystem: Diterpenoid biosynthesis